2104.464 (emmamglass/Bacterial_Pathogens_GENRE_Database): Exchange and demand reactions
Organism: Mycoplasmoides pneumoniae
47 reactions.

Boundary reactions, extracellular, both ways: Ca2+; L-Histidine; L-met-L-ala; K+; N2; Mn2+; PRPP; 3-Methyl-2-oxobutanoate; Co3+; Glycerophosphoglycerol; Dethiobiotin; hexacosanoate; FADH2; Fe2+; TPP; Sulfite; Squalene 2,3-oxide; Na+; Oxidized glutathione; Mg; Episterol; 3MOP; H+; mql7; L-Alanine; L-Arginine; L-Asparagine; L-Aspartate; L-Cysteine; L-Glutamine; L-Glutamate; Glycine; L-Isoleucine; L-Leucine; L-Lysine; L-Methionine; L-Phenylalanine; L-Proline; L-Serine; L-Threonine; L-Tryptophan; L-Tyrosine; L-Valine; D-Glucose; Co2+; Cl-.

Boundary reactions, cytosol, leaves the system: Biomass.